Vitamin B2 metabolism in Streptococcus agalactiae FSL S3 014
Subsystem of AGORA2 Streptococcus agalactiae FSL S3 014, a genome-scale metabolic model of Streptococcus agalactiae FSL S3 014, version 2.01. It holds 13 reactions and 15 genes.

1. 3,4-Dihydroxy-2-butanone-4-phosphate synthase (DB4PS), EC 4.1.99.12
   D-ribulose 5-phosphate(2-) → 3,4-dihydroxy-2-butanone 4-phosphate + Formate + H+  (cytosol)
   Genes: 1154797.3.809_6.peg

2. riboflavin synthase (RBFSa), EC 2.5.1.9
   4-(1-D-Ribitylamino)-5-aminouracil + 3,4-dihydroxy-2-butanone 4-phosphate → 6,7-Dimethyl-8-(1-D-ribityl)lumazine + 2 H2O + phosphate  (cytosol)
   Genes: 1154797.3.810_8.peg

3. riboflavin synthase (RBFSb), EC 2.5.1.9
   2 6,7-Dimethyl-8-(1-D-ribityl)lumazine → 4-(1-D-Ribitylamino)-5-aminouracil + Riboflavin  (cytosol)
   Genes: 1154797.3.808_10.peg

4. Riboflavin Kinase (RBFK), EC 2.7.1.26
   ATP + Riboflavin → ADP + FMN + H+  (cytosol)
   Genes: 1154797.3.179_17_19.peg

5. FMN Adenylyltransferase (FMNAT), EC 2.7.7.2
   ATP + FMN + H+ → FAD + Diphosphate  (cytosol)
   Genes: 1154797.3.179_17_19.peg

6. FMN reductase (FMNRx), EC 1.5.1.29
   FMN + H+ + NADH → Reduced FMN + NAD+  (cytosol)
   Genes: WP_000766632.1 or WP_000673643.1

7. diaminohydroxyphosphoribosylaminopryrimidine deaminase (25drapp) (DHPPDA2), EC 3.5.4.26
   2,5-Diamino-6-(ribosylamino)-4-(3H)-pyrimidinone 5-phosphate + H2O + H+ → 5-Amino-6-(5-phosphoribosylamino)uracil + Ammonium  (cytosol)
   Genes: 1154797.3.807_2_5.peg

8. 5-amino-6-(5-phosphoribosylamino)uracil reductase (APRAUR), EC 1.1.1.193
   5-Amino-6-(5-phosphoribosylamino)uracil + H+ + NADPH → 5-Amino-6-(5-phosphoribitylamino)uracil + NADP+  (cytosol)
   Genes: 1154797.3.807_2_5.peg

9. pyrimidine phosphatase (PMDPHT), EC 3.1.3.-
   5-Amino-6-(5-phosphoribitylamino)uracil + H2O → 4-(1-D-Ribitylamino)-5-aminouracil + phosphate  (cytosol)

10. GTP cyclohydrolase II (GTPCII), EC 3.5.4.25
   GTP + 3 H2O → 2,5-Diamino-6-hydroxy-4-(5-phosphoribosylamino)-pyrimidine + Formate + 2 H+ + Diphosphate  (cytosol)
   Genes: 1154797.3.809_6.peg

11. diaminohydroxyphosphoribosylaminopyrimidine deaminase (DHPPDA), EC 3.5.4.26
   2,5-Diamino-6-hydroxy-4-(5-phosphoribosylamino)-pyrimidine + H2O + H+ → 5-Amino-6-(5-phosphoribosylamino)uracil + Ammonium  (cytosol)
   Genes: SAG0039_RS117930 and SAG0039_RS117930

12. GTP diphosphokinase (GTPDPK), EC 2.7.6.5
   ATP + GTP → AMP + Guanosine 3-diphosphate 5-triphosphate + H+  (cytosol)
   Genes: SAG0039_RS116265 or (WP_000061342.1 or WP_000449636.1 or QOR44_RS09180 [WP_000237872.1] or SAG0039_RS121365 or SAG0039_RS113255)

13. 5-Nucleotidase (dTMP) (NTD5_a), EC 3.1.3.35, 3.1.3.5, 3.1.3.89
   H2O + NMN → phosphate + N-Ribosylnicotinamide  (cytosol)
   Genes: SAG0039_RS113235